# Valine, leucine and isoleucine degradation - Microbacterium sp. CGR1
KEGG pathway mim00280
Organism: Microbacterium sp. CGR1 (Prokaryotes > Bacteria > Actinomycetota > Microbacterium)
Projected from a reference pathway through KEGG orthologs, so not all of it need apply to this organism.
Class: Metabolism > Amino acid metabolism

## Leucine degradation, leucine => acetoacetate + acetyl-CoA (module M00036, partly present)
Step 1: L-Leucine <=> 4-Methyl-2-oxopentanoate. L-Leucine + 2-Oxoglutarate <=> 4-Methyl-2-oxopentanoate + L-Glutamate (R01090, EC 2.6.1.42). Catalysed by branched-chain amino acid aminotransferase: AKG07_02825.
Step 2: 4-Methyl-2-oxopentanoate + Enzyme N6-(lipoyl)lysine => [Dihydrolipoyllysine-residue (2-methylpropanoyl)transferase] S-(3-methylbutanoyl)dihydrolipoyllysine. 4-Methyl-2-oxopentanoate + Thiamin diphosphate <=> 3-Methyl-1-hydroxybutyl-ThPP + CO2 (R07601, EC 1.2.4.4). Catalysed by 2-oxoisovalerate dehydrogenase E1 component subunit alpha: AKG07_00310, AKG07_03625, AKG07_12070; 2-oxoisovalerate dehydrogenase E1 component subunit beta: AKG07_00305, AKG07_03630, AKG07_12065. Then: 3-Methyl-1-hydroxybutyl-ThPP + Enzyme N6-(lipoyl)lysine <=> [Dihydrolipoyllysine-residue (2-methylpropanoyl)transferase] S-(3-methylbutanoyl)dihydrolipoyllysine + Thiamin diphosphate (R07602, EC 1.2.4.4). Catalysed by 2-oxoisovalerate dehydrogenase E1 component subunit alpha: AKG07_00310, AKG07_03625, AKG07_12070; 2-oxoisovalerate dehydrogenase E1 component subunit beta: AKG07_00305, AKG07_03630, AKG07_12065.
Step 3: [Dihydrolipoyllysine-residue (2-methylpropanoyl)transferase] S-(3-methylbutanoyl)dihydrolipoyllysine => 3-Methylbutanoyl-CoA + Enzyme N6-(dihydrolipoyl)lysine. 3-Methylbutanoyl-CoA + Enzyme N6-(dihydrolipoyl)lysine <=> CoA + [Dihydrolipoyllysine-residue (2-methylpropanoyl)transferase] S-(3-methylbutanoyl)dihydrolipoyllysine (R04097, EC 2.3.1.168). Catalysed by 2-oxoisovalerate dehydrogenase E2 component (dihydrolipoyl transacylase): AKG07_00300, AKG07_03635, AKG07_12060.
Step 4: Enzyme N6-(dihydrolipoyl)lysine => Enzyme N6-(lipoyl)lysine. Enzyme N6-(dihydrolipoyl)lysine + NAD+ <=> Enzyme N6-(lipoyl)lysine + NADH + H+ (R07618, EC 1.8.1.4). Catalysed by dihydrolipoyl dehydrogenase: AKG07_04475, AKG07_06270.
Step 5: From the product of step 3: 3-Methylbutanoyl-CoA => 3-Methylcrotonyl-CoA. 3-Methylbutanoyl-CoA + FAD <=> 3-Methylcrotonyl-CoA + FADH2 (R04095, EC 1.3.8.7). Catalysed by acyl-CoA dehydrogenase: AKG07_15155.
Step 6: 3-Methylcrotonyl-CoA => 3-Methylglutaconyl-CoA. ATP + 3-Methylcrotonyl-CoA + HCO3- <=> ADP + Orthophosphate + 3-Methylglutaconyl-CoA (R04138, EC 6.4.1.4). Catalysed by 3-methylcrotonyl-CoA carboxylase alpha subunit: AKG07_03650; 3-methylcrotonyl-CoA carboxylase beta subunit: AKG07_03645.
Step 7: 3-Methylglutaconyl-CoA <=> (S)-3-Hydroxy-3-methylglutaryl-CoA. Reaction R02085. No gene is listed for this step.
Step 8: (S)-3-Hydroxy-3-methylglutaryl-CoA => Acetoacetate. Reaction R01360. No gene is listed for this step.

## Further reactions
- Propanoyl-CoA => (S)-Methylmalonyl-CoA. ATP + Propanoyl-CoA + HCO3- <=> ADP + Orthophosphate + (S)-Methylmalonyl-CoA (R01859, EC 6.4.1.3). Catalysed by acetyl-CoA/propionyl-CoA/long-chain acyl-CoA carboxylase, biotin carboxylase, biotin carboxyl carrier protein: AKG07_06870, AKG07_14940; propionyl-CoA/long-chain acyl-CoA carboxylase carboxyl transferase subunit: AKG07_06830.
- 3-Methyl-2-oxobutanoic acid + Thiamin diphosphate => 2-Methyl-1-hydroxypropyl-ThPP. 3-Methyl-2-oxobutanoic acid + Thiamin diphosphate <=> 2-Methyl-1-hydroxypropyl-ThPP + CO2 (R07599, EC 1.2.4.4). Catalysed by 2-oxoisovalerate dehydrogenase E1 component subunit alpha: AKG07_00310, AKG07_03625, AKG07_12070; 2-oxoisovalerate dehydrogenase E1 component subunit beta: AKG07_00305, AKG07_03630, AKG07_12065.
- 2-Methyl-1-hydroxypropyl-ThPP + Enzyme N6-(lipoyl)lysine <=> [Dihydrolipoyllysine-residue (2-methylpropanoyl)transferase] S-(2-methylpropanoyl)dihydrolipoyllysine + Thiamin diphosphate (R07600, EC 1.2.4.4). Catalysed by 2-oxoisovalerate dehydrogenase E1 component subunit alpha: AKG07_00310, AKG07_03625, AKG07_12070; 2-oxoisovalerate dehydrogenase E1 component subunit beta: AKG07_00305, AKG07_03630, AKG07_12065.
- (S)-3-Methyl-2-oxopentanoic acid + Thiamin diphosphate => 2-Methyl-1-hydroxybutyl-ThPP. (S)-3-Methyl-2-oxopentanoic acid + Thiamin diphosphate <=> 2-Methyl-1-hydroxybutyl-ThPP + CO2 (R07603, EC 1.2.4.4). Catalysed by 2-oxoisovalerate dehydrogenase E1 component subunit alpha: AKG07_00310, AKG07_03625, AKG07_12070; 2-oxoisovalerate dehydrogenase E1 component subunit beta: AKG07_00305, AKG07_03630, AKG07_12065.
- Enzyme N6-(lipoyl)lysine + 2-Methyl-1-hydroxybutyl-ThPP => [Dihydrolipoyllysine-residue (2-methylpropanoyl)transferase] S-(2-methylbutanoyl)dihydrolipoyllysine + Thiamin diphosphate. 2-Methyl-1-hydroxybutyl-ThPP + Enzyme N6-(lipoyl)lysine <=> [Dihydrolipoyllysine-residue (2-methylpropanoyl)transferase] S-(2-methylbutanoyl)dihydrolipoyllysine + Thiamin diphosphate (R07604, EC 1.2.4.4). Catalysed by 2-oxoisovalerate dehydrogenase E1 component subunit alpha: AKG07_00310, AKG07_03625, AKG07_12070; 2-oxoisovalerate dehydrogenase E1 component subunit beta: AKG07_00305, AKG07_03630, AKG07_12065.
- [Dihydrolipoyllysine-residue (2-methylpropanoyl)transferase] S-(2-methylbutanoyl)dihydrolipoyllysine => (S)-2-Methylbutanoyl-CoA + Enzyme N6-(dihydrolipoyl)lysine. (S)-2-Methylbutanoyl-CoA + Enzyme N6-(dihydrolipoyl)lysine <=> CoA + [Dihydrolipoyllysine-residue (2-methylpropanoyl)transferase] S-(2-methylbutanoyl)dihydrolipoyllysine (R03174, EC 2.3.1.168). Catalysed by 2-oxoisovalerate dehydrogenase E2 component (dihydrolipoyl transacylase): AKG07_00300, AKG07_03635, AKG07_12060.
- (S)-2-Methylbutanoyl-CoA => 2-Methylbut-2-enoyl-CoA. (S)-2-Methylbutanoyl-CoA + Acceptor <=> 2-Methylbut-2-enoyl-CoA + Reduced acceptor (R03172, EC 1.3.8.5, 1.3.8.7). Catalysed by acyl-CoA dehydrogenase: AKG07_15155; short-chain 2-methylacyl-CoA dehydrogenase: AKG07_03655.
- 2-Methylbut-2-enoyl-CoA => (2S,3S)-3-Hydroxy-2-methylbutanoyl-CoA. (2S,3S)-3-Hydroxy-2-methylbutanoyl-CoA <=> 2-Methylbut-2-enoyl-CoA + H2O (R04204, EC 4.2.1.17). Catalysed by enoyl-CoA hydratase: AKG07_10590.
- 2-Methylacetoacetyl-CoA => Propanoyl-CoA + Acetyl-CoA. Propanoyl-CoA + Acetyl-CoA <=> CoA + 2-Methylacetoacetyl-CoA (R00927, EC 2.3.1.16). Catalysed by acetyl-CoA acyltransferase: AKG07_04340, AKG07_10620.
- Acetyl-CoA <=> Acetoacetyl-CoA. 2 Acetyl-CoA <=> CoA + Acetoacetyl-CoA (R00238, EC 2.3.1.16, 2.3.1.9). Catalysed by acetyl-CoA C-acetyltransferase: AKG07_02745; acetyl-CoA acyltransferase: AKG07_04340, AKG07_10620.
- [Dihydrolipoyllysine-residue (2-methylpropanoyl)transferase] S-(2-methylpropanoyl)dihydrolipoyllysine => 2-Methylpropanoyl-CoA + Enzyme N6-(dihydrolipoyl)lysine. 2-Methylpropanoyl-CoA + Enzyme N6-(dihydrolipoyl)lysine <=> CoA + [Dihydrolipoyllysine-residue (2-methylpropanoyl)transferase] S-(2-methylpropanoyl)dihydrolipoyllysine (R02662, EC 2.3.1.168). Catalysed by 2-oxoisovalerate dehydrogenase E2 component (dihydrolipoyl transacylase): AKG07_00300, AKG07_03635, AKG07_12060.
- 2-Methylpropanoyl-CoA => 2-Methylprop-2-enoyl-CoA. 2-Methylpropanoyl-CoA + Acceptor <=> 2-Methylprop-2-enoyl-CoA + Reduced acceptor (R02661, EC 1.3.8.5, 1.3.8.7). Catalysed by acyl-CoA dehydrogenase: AKG07_15155; short-chain 2-methylacyl-CoA dehydrogenase: AKG07_03655.
- 2-Methylprop-2-enoyl-CoA => (S)-3-Hydroxyisobutyryl-CoA. 2-Methylprop-2-enoyl-CoA + H2O <=> (S)-3-Hydroxyisobutyryl-CoA (R04224, EC 4.2.1.17). Catalysed by enoyl-CoA hydratase: AKG07_10590.
- (S)-3-Hydroxyisobutyrate <=> (S)-Methylmalonate semialdehyde. (S)-3-Hydroxyisobutyrate + NAD+ <=> (S)-Methylmalonate semialdehyde + NADH + H+ (R05066, EC 1.1.1.31). Catalysed by 3-hydroxyisobutyrate dehydrogenase: AKG07_10595.
- (S)-Methylmalonate semialdehyde => Methylmalonate. (S)-Methylmalonate semialdehyde + NAD+ + H2O <=> Methylmalonate + NADH + H+ (R03869, EC 1.2.1.3). Catalysed by aldehyde dehydrogenase (NAD+): AKG07_05785.
- 3-Methylcrotonyl-CoA <=> 3-Hydroxyisovaleryl-CoA. 3-Hydroxyisovaleryl-CoA <=> 3-Methylcrotonyl-CoA + H2O (R04137, EC 4.2.1.17). Catalysed by enoyl-CoA hydratase: AKG07_10590.
- Acetoacetate <=> Acetoacetyl-CoA. Succinyl-CoA + Acetoacetate <=> Succinate + Acetoacetyl-CoA (R00410, EC 2.8.3.5). Catalysed by 3-oxoacid CoA-transferase subunit A: AKG07_02735; 3-oxoacid CoA-transferase subunit B: AKG07_02740.
- L-Valine <=> 3-Methyl-2-oxobutanoic acid. L-Valine + 2-Oxoglutarate <=> 3-Methyl-2-oxobutanoic acid + L-Glutamate (R01214, EC 2.6.1.42). Catalysed by branched-chain amino acid aminotransferase: AKG07_02825.
- 2-Methyl-3-oxopropanoate => Propanoyl-CoA. 2-Methyl-3-oxopropanoate + CoA + NAD+ <=> Propanoyl-CoA + CO2 + NADH + H+ (R00922, EC 1.2.1.27). Catalysed by malonate-semialdehyde dehydrogenase (acetylating) / methylmalonate-semialdehyde dehydrogenase: AKG07_10410, AKG07_10605.
- L-Isoleucine <=> (S)-3-Methyl-2-oxopentanoic acid. L-Isoleucine + 2-Oxoglutarate <=> (S)-3-Methyl-2-oxopentanoic acid + L-Glutamate (R02199, EC 2.6.1.42). Catalysed by branched-chain amino acid aminotransferase: AKG07_02825.
- L-3-Aminoisobutanoate <=> (S)-Methylmalonate semialdehyde. L-3-Aminoisobutanoate + 2-Oxoglutarate <=> (S)-Methylmalonate semialdehyde + L-Glutamate (R04188, EC 2.6.1.22). Catalysed by 4-aminobutyrate aminotransferase / (S)-3-amino-2-methylpropionate transaminase / 5-aminovalerate transaminase: AKG07_08375.
